One subsystem of Gut microbiome atlas model msp_0709, a genome-scale metabolic model of Firmicutes bacterium CAG:341 (metagenomic species pangenome msp_0709): 10 reactions.
The model file names no subsystems; reactions are grouped by the subsystem or pathway that their identifiers have in BiGG, VMH, KEGG or MetaCyc, so a group may be only a fragment of its pathway.

1. L-Tyrosine:2-oxoglutarate aminotransferase, EC 2.6.1.1, 2.6.1.1, 2.6.1.9, 2.6.1.5, 2.6.1.57, 2.6.1.9
   2-Oxoglutarate + L-Tyrosine ⇌ L-Glutamate + p-hydroxyphenylpyruvate  (cytosol)

2. O-succinylbenzoate-CoA synthase, EC 4.2.1.-, 4.2.1.113
   SHCHC → H2O + Succinylbenzoate  (cytosol)

3. O-Succinylbenzoate:CoA ligase (AMP-forming), EC 6.2.1.26
   ATP + CoA + H+ + Succinylbenzoate → PPi + AMP + Succinylbenzoyl-CoA  (cytosol)

4. 2-octaprenyl-6-hydroxyphenol methylase, EC 2.1.1.64
   S-Adenosyl-L-methionine + 2-Octaprenyl-6-hydroxyphenol → S-Adenosyl-homocysteine + H+ + 2-Octaprenyl-6-methoxyphenol  (cytosol)

5. 3-demethylubiquinone-9 3-o-methyltransferase, EC 2.1.1.64
   S-Adenosyl-L-methionine + 2-Octaprenyl-3-methyl-5-hydroxy-6-methoxy-1,4-benzoquinone ⇌ S-Adenosyl-homocysteine + Ubiquinone-8  (cytosol)

6. S-adenosyl-L-methionine:3-polyprenylcatechol 1-O-methyltransferase, EC 2.1.1.-
   S-Adenosyl-L-methionine + 3-Polyprenylcatechol ⇌ S-Adenosyl-homocysteine + 2-Polyprenyl-6-methoxyphenol  (cytosol)

7. rxn03397, EC 2.1.1.-
   S-Adenosyl-L-methionine + 2-Octaprenyl-6-methoxy-1,4-benzoquinone → S-Adenosyl-homocysteine + H+ + 2-Octaprenyl-3-methyl-6-methoxy-1,4-benzoquinone  (cytosol)

8. rxn04674, EC 2.1.1.-
   S-Adenosyl-L-methionine + Demethylphylloquinone → S-Adenosyl-homocysteine + H+ + Vitamin K1  (cytosol)

9. s-adenosylmethione:2-demethylmenaquinol methyltransferase, EC 2.1.1.-
   S-Adenosyl-L-methionine + H+ + 2dmmq7 → S-Adenosyl-homocysteine + mql7  (cytosol)

10. rxn07332, EC 2.1.1.-, 2.1.1.295
   S-Adenosyl-L-methionine + 2-Methyl-6-phytylquinol → S-Adenosyl-homocysteine + H+ + 2,3-Dimethyl-5-phytylquinol  (cytosol)

Subsystem: Ubiquinone and other terpenoid-quinone biosynthesis